A KEGG organism pathway
Organism: Pseudonocardia alni (Prokaryotes > Bacteria > Actinomycetota > Pseudonocardia)
Genes are placed on KEGG's reference pathway by orthology. The organism may not use every step.
Only part of this genome's gene assignments is listed here.

Reactions:
  Sulfate => Adenylyl sulfate. ATP + Sulfate <=> Diphosphate + Adenylyl sulfate (R00529, EC 2.7.7.4). Catalysed by sulfate adenylyltransferase subunit 2: cysD (PaSha_02080).
  Links S,S-Dimethyl-beta-propiothetin and Acrylic acid + Dimethyl sulfide. S,S-Dimethyl-beta-propiothetin <=> Dimethyl sulfide + Acrylic acid (R02574, EC 4.4.1.3). Catalysed by dimethylpropiothetin dethiomethylase: PaSha_16460.

This pathway is Sulfur cycle - Pseudonocardia alni.
KEGG pathway palq01320
Class: Pathway map

Sulfur is one of the six most common chemical elements CHNOPS that constitute living organisms. This map shows a biogeochemical cycle of sulfur compounds and how different microorganisms are responsible for chemical transformations under different environments including atmospheric, hydrospheric and lithospheric environments. Details of chemical reactions and responsible enzymes are shown in map00920 for Sulfur metabolism. Here chemical transformations are represented by KEGG modules, including sulfur reduction from elemental sulfur to hydrogen sulfide by sulfur-reducing bacteria and archaea, sulfide oxidation from hydrogen sulfide to elemental sulfur by sulfur-oxidizing phototrophs, sulfur oxidataion from thiosulfate to sulfate by sulfur-oxidizing chemotrophs, dissimilatory sulfate reduction by sulfate-reducing bacteria and archaea, and assimilatory sulfate reduction by both prokaryotes and eukaryotes excluding animals.
